. (ModelSEED/MicrobiomeNotebooks): Glycerophospholipid metabolism
Organism: Alistipes senegalensis JC50
9 reactions and 5 genes.
The model file names no subsystems; reactions are grouped by the subsystem or pathway that their identifiers have in BiGG, VMH, KEGG or MetaCyc, so a group may be only a fragment of its pathway.

reaction | equation | compartment | EC | gene rule | PMID
rxn00758_c0: sn-Glycero-3-phosphocholine glycerophosphohydrolase | H2O + Glycerophosphocholine → H+ + Glycerol-3-phosphate + Choline | cytosol | 3.1.4.2, 3.1.4.46 | DBJPFP_01775 or DBJPFP_04365 or DBJPFP_06600 or DBJPFP_14250 | -
rxn00612_c0: sn-Glycerol-3-phosphate:NADP+ 2-oxidoreductase | NADP + Glycerol-3-phosphate ⇌ NADPH + H+ + Glycerone-phosphate | cytosol | 1.1.1.94 | DBJPFP_04280 | -
rxn00611_c0: sn-Glycerol-3-phosphate:NAD+ 2-oxidoreductase | NAD + Glycerol-3-phosphate ⇌ NADH + H+ + Glycerone-phosphate | cytosol | 1.1.1.8, 1.1.1.94 | DBJPFP_04280 | -
rxn11998_c0: Geranylgeranyl diphosphate:sn-glyceryl phosphate geranylgeranyltransferase | Glycerol-3-phosphate + Geranylgeranyl diphosphate → sn-3-O-(Geranylgeranyl)glycerol 1-phosphate + PPi | cytosol | 2.5.1.41 | - | -
rxn03114_c0: Geranylgeranyl diphosphate:sn-3-O-(geranylgeranyl)glycerol 1-phosphate geranylgeranyltransferase | Geranylgeranyl diphosphate + sn-3-O-(Geranylgeranyl)glycerol 1-phosphate → 2,3-Bis-O-(geranylgeranyl)glycerol 1-phosphate + PPi + H+ | cytosol | 2.5.1.42 | - | -
rxn14345_c0: CTP:2,3-bis-O-(geranylgeranyl)-sn-glycerol-1-phosphatecytidylyltransferase | CTP + 2,3-Bis-O-(geranylgeranyl)glycerol 1-phosphate → PPi + CDP-2,3-bis-O-(geranylgeranyl)-sn-glycerol | cytosol | 2.7.7.67 | - | -
rxn25971_c0: CDP-2,3-bis-O-(geranylgeranyl)-sn-glycerol:L-serine 2,3-bis-O-(geranylgeranyl)-sn-glycerol phosphotransferase | CDP-2,3-bis-O-(geranylgeranyl)-sn-glycerol + L-Serine → CMP + H+ + (2S,8S,12E,16E,20E)-2-azaniumyl-13,17,21,25-tetramethyl-5-oxido-8-{[(2E,6E,10E)-3,7,11,15-tetramethylhexadeca-2,6,10,14-tetraen-1-yl]oxy}-4,6,10-trioxa-5-phosphahexacosa-12,16,20,24-tetraen-1-oate 5-oxide | cytosol | 2.7.8.38 | - | -
rxn40157_c0: 2,3-bis-(O-phytany)l-sn-glycerol 1-phosphate:NAD+ oxidoreductase | 8 NADH + 8 H+ + 2,3-Bis-O-(geranylgeranyl)glycerol 1-phosphate → 8 NAD + (2S)-2,3-bis{[(3R,7R,11R)-3,7,11,15-tetramethylhexadecyl]oxy}propyl phosphate | cytosol | 1.3.1.101 | - | -
rxn01073_c0: sn-Glycero-3-phosphoethanolamine glycerophosphohydrolase | H2O + Glycerophosphoethanolamine → H+ + Glycerol-3-phosphate + Aminoethanol | cytosol | 3.1.4.2, 3.1.4.46 | DBJPFP_01775 or DBJPFP_04365 or DBJPFP_06600 or DBJPFP_14250 | -

Genes: DBJPFP_04280, DBJPFP_01775, DBJPFP_04365, DBJPFP_06600, DBJPFP_14250